AGORA2 Escherichia coli KTE230: Vitamin B12 metabolism
Organism: Escherichia coli KTE230
20 reactions and 13 genes.

reaction | equation | compartment | EC | gene rule | PMID
ADCPS1: adenosylcobinamide-phosphate synthase | adenosyl-cobyric acid + 1-Aminopropan-2-ol + ATP => Adenosyl cobinamide + ADP + proton + hydrogenphosphate | cytosol | 6.3.1.10 | 1181776.3.1392.peg | -
ADOCBIK: Adenosyl cobinamide kinase | Adenosyl cobinamide + ATP => Adenosyl cobinamide phosphate + ADP + proton | cytosol | 2.7.1.156 | A17Y_RS12460 or (A17Y_RS22185 or WP_000951859.1) | -
ACBIPGT: Adenosyl cobinamide phosphate guanyltransferase | Adenosyl cobinamide phosphate + GTP + proton => Adenosine-GDP-cobinamide + Diphosphate | cytosol | 2.7.1.156 | 1181776.3.2345_35.peg | -
ADOCBLS: Adenosylcobalamin 5-phosphate synthase | Adenosine-GDP-cobinamide + N1-(alpha-D-ribosyl)-5,6-dimethylbenzimidazole => Adenosylcobalamin + GMP + proton | cytosol | 3.1.3.73 | 1181776.3.2344_37.peg | -
CBLAT: cob(I)alamin adenosyltransferase | ATP + Cob(I)alamin + proton <=> Adenosylcobalamin + triphosphate(5-) | cytosol | 2.5.1.17 | - | -
CBIAT: Cobinamide adenyltransferase | ATP + Cobinamide + proton <=> Adenosyl cobinamide + triphosphate(5-) | cytosol | 2.5.1.17 | A17Y_RS15915 | -
ADOCBIK2: Adenosyl cobinamide kinase (GTP) | Adenosyl cobinamide + GTP => Adenosyl cobinamide phosphate + GDP + proton | cytosol | 2.7.1.156 | A17Y_RS12460 or (A17Y_RS22185 or WP_000951859.1) | -
ADCPS2: adenosylcobinamide-phosphate synthase | adenosyl-cobyric acid + D-1-Aminopropan-2-ol O-phosphate + ATP => Adenosyl cobinamide phosphate + ADP + proton + hydrogenphosphate | cytosol | 6.3.1.10 | 1181776.3.1392.peg | -
CPC4MT: precorrin-4 C11-methyltransferase | S-Adenosyl-L-methionine + cobalt-precorrin 4 => S-Adenosyl-L-homocysteine + cobalt-precorrin 5 + proton | cytosol | 2.1.1.133 | - | -
P1CM: S adenosyl L methionine precorrin 1 C methyltransferase | S-Adenosyl-L-methionine + Precorrin 1 <=> S-Adenosyl-L-homocysteine + dihydrosirohydrochlorin | cytosol | - | A17Y_RS04965 | -
UPP3MT3: S adenosyl L methionine uroporphyrinogen III C methyltransferase | S-Adenosyl-L-methionine + Uroporphyrinogen III <=> S-Adenosyl-L-homocysteine + proton + Precorrin 1 | cytosol | - | A17Y_RS04965 | -
SHCHD2: sirohydrochlorin dehydrogenase (NAD) | dihydrosirohydrochlorin + Nicotinamide adenine dinucleotide => proton + Nicotinamide adenine dinucleotide - reduced + sirohydrochlorin | cytosol | 1.3.1.76, 2.1.1.107 | 1181776.3.3939_1_2.peg or 1181776.3.3939_1_2.peg | -
SHCHF: sirohydrochlorin ferrochelatase | Fe2+ + sirohydrochlorin => 3 proton + Siroheme | cytosol | 2.1.1.107, 1.3.1.76, 4.99.1.4 | A17Y_RS04965 | -
CPC5MT: precorrin-5 C1-methyltransferase | S-Adenosyl-L-methionine + cobalt-precorrin 5 + Water => Acetaldehyde + S-Adenosyl-L-homocysteine + cobalt-precorrin 6 + proton | cytosol | 2.1.1.- | - | -
CPPPGO2: Oxygen Independent coproporphyrinogen-III oxidase | 2 S-Adenosyl-L-methionine + Coproporphyrinogen III => 2 Carbon dioxide + 2 5-Deoxyadenosine + 2 L-methionine + Protoporphyrinogen IX | cytosol | 1.3.99.22 | A17Y_RS01770 | -
PPPGO3: protoporphyrinogen oxidase (anaerobic) | 3 Fumarate + Protoporphyrinogen IX => Protoporphyrin + 3 Succinate | cytosol | 1.3.3.4 | A17Y_RS01825 | -
CYRDAR: cob(II)yrinic acid a,c-diamide reductase | 2 Cob(II)yrinate a,c diamide + Nicotinamide adenine dinucleotide - reduced => 2 Cob(I)yrinate a,c diamide + proton + Nicotinamide adenine dinucleotide | cytosol | 1.16.8.1 | - | -
CYRDAAT: cob(I)yrinic acid a,c-diamide adenosyltransferase | ATP + Cob(I)yrinate a,c diamide + proton => Adenosyl cobyrinate diamide + triphosphate(5-) | cytosol | 2.5.1.17 | 1181776.3.1611_31.peg | -
LTHRK: L threonine kinase | ATP + L-threonine => ADP + proton + L-Threonine O-3-phosphate | cytosol | 2.7.1.177 | - | -
RZ5PP: alpha-ribazole 5-phosphate phosphatase | N1-(5-Phospho-alpha-D-ribosyl)-5,6-dimethylbenzimidazole + Water => hydrogenphosphate + N1-(alpha-D-ribosyl)-5,6-dimethylbenzimidazole | cytosol | 3.1.3.- | A17Y_RS19400 | -